Lactobacillus_reuteri_MM4_1A_ (opencobra/cobratoolbox): Lysine metabolism
Organism: Limosilactobacillus reuteri MM4-1A
9 reactions and 8 genes.

1. 6-Amino-2-oxohexanoate cyclation (AOXHEXCYCL)
   6-amino-2-oxohexanoic acid ⇌ H2O + 1-piperideine-2-carboxylate  (cytosol)

2. N-acetyl-L,L-diaminopimelate deacetylase irreversible (DAPDAi)
   H2O + N6-Acetyl-LL-2,6-diaminoheptanedioate → LL-2,6-Diaminoheptanedioate + acetate  (cytosol)
   Genes: 548485.3.peg.1008

3. diaminopimelate epimerase (DAPE), EC 5.1.1.7
   LL-2,6-Diaminoheptanedioate ⇌ meso-2,6-Diaminoheptanedioate  (cytosol)
   Genes: 548485.3.peg.1004

4. diaminopimelate decarboxylase (DAPDC), EC 4.1.1.20
   H+ + meso-2,6-Diaminoheptanedioate → CO2 + L-lysinium(1+)  (cytosol)
   Genes: 548485.3.peg.1006

5. dihydrodipicolinate synthase (DHDPS)
   pyruvate + L-Aspartate 4-semialdehyde → 2 H2O + H+ + 2,3-Dihydrodipicolinate  (cytosol)
   Genes: 548485.3.peg.1009

6. dihydrodipicolinate reductase (NADPH) (DHDPRy), EC 1.3.1.26
   H+ + NADPH + 2,3-Dihydrodipicolinate → 2,3,4,5-Tetrahydrodipicolinate + NADP+  (cytosol)
   Genes: 548485.3.peg.1010

7. L,L-diaminopimelate aminotransferase (irreversible) (26DAPLLATi)
   H2O + H+ + 2,3,4,5-Tetrahydrodipicolinate + L-glutamate(1-) → LL-2,6-Diaminoheptanedioate + 2-Oxoglutarate  (cytosol)

8. Acetyl-L,L-diaminopimelate aminotransferase (ACEDIPIT)
   2-Oxoglutarate + N6-Acetyl-LL-2,6-diaminoheptanedioate ⇌ L-glutamate(1-) + N Acetyl L 2 amino 6 oxopimelate  (cytosol)
   Genes: 548485.3.peg.1011 or 548485.3.peg.1134 or 548485.3.peg.1486

9. L-2-Amino-6-oxopimelate conversion to 2,3,4,5-Tetrahydrodipicolinate (spontaneous) (L2A6ODs)
   L-2-Amino-6-oxopimelate → H2O + H+ + 2,3,4,5-Tetrahydrodipicolinate  (cytosol)

Genes: 548485.3.peg.1011, 548485.3.peg.1134, 548485.3.peg.1486, 548485.3.peg.1008, 548485.3.peg.1006, 548485.3.peg.1004, 548485.3.peg.1010, 548485.3.peg.1009